Pathway: Carbon metabolism - Pseudomonas avellanae
KEGG pathway pavl01200
Organism: Pseudomonas avellanae (Prokaryotes > Bacteria > other Gammaproteobacteria > Pseudomonas)
Genes are placed on KEGG's reference pathway by orthology. The organism may not use every step.
Class: Pathway map

Carbon metabolism is the most basic aspect of life. This map presents an overall view of central carbon metabolism, where the number of carbons is shown for each compound denoted by a circle, excluding a cofactor (CoA, CoM, THF, or THMPT) that is replaced by an asterisk. The map contains carbon utilization pathways of glycolysis (map00010), pentose phosphate pathway (map00030), and citrate cycle (map00020), and six known carbon fixation pathways (map00710 and map00720) as well as some pathways of methane metabolism (map00680). The six carbon fixation pathways are: (1) reductive pentose phosphate cycle (Calvin cycle) in plants and cyanobacteria that perform oxygenic photosynthesis, (2) reductive citrate cycle in photosynthetic green sulfur bacteria and some chemolithoautotrophs, (3) 3-hydroxypropionate bi-cycle in photosynthetic green nonsulfur bacteria, two variants of 4-hydroxybutyrate pathways in Crenarchaeota called (4) hydroxypropionate-hydroxybutyrate cycle and (5) dicarboxylate-hydroxybutyrate cycle, and (6) reductive acetyl-CoA pathway in methanogenic bacteria.

[Pentose phosphate pathway (Pentose phosphate cycle) (module M00004, complete in this genome)]
Step 1: beta-D-Glucose 6-phosphate => D-Glucono-1,5-lactone 6-phosphate. beta-D-Glucose 6-phosphate + NADP+ <=> D-Glucono-1,5-lactone 6-phosphate + NADPH + H+ (R02736, EC 1.1.1.363, 1.1.1.49). Catalysed by glucose-6-phosphate 1-dehydrogenase: zwf (BKM03_07310), BKM03_13495. Alternatively: beta-D-Glucose 6-phosphate + NAD+ <=> D-Glucono-1,5-lactone 6-phosphate + NADH + H+ (R10907, EC 1.1.1.363). Catalysed by glucose-6-phosphate 1-dehydrogenase: zwf, BKM03_13495.
Step 2: D-Glucono-1,5-lactone 6-phosphate => 6-Phospho-D-gluconate. D-Glucono-1,5-lactone 6-phosphate + H2O <=> 6-Phospho-D-gluconate (R02035, EC 3.1.1.31). Catalysed by 6-phosphogluconolactonase: pgl (BKM03_07315); 6-phosphogluconolactonase: BKM03_10220, BKM03_15400.
Step 3: 6-Phospho-D-gluconate => D-Ribulose 5-phosphate. 6-Phospho-D-gluconate + NADP+ <=> D-Ribulose 5-phosphate + CO2 + NADPH + H+ (R01528, EC 1.1.1.44). Catalysed by 6-phosphogluconate dehydrogenase: gnd (BKM03_13490). Alternatively: 6-Phospho-D-gluconate + NAD+ <=> D-Ribulose 5-phosphate + CO2 + NADH + H+ (R10221, EC 1.1.1.343). Catalysed by 6-phosphogluconate dehydrogenase: gnd.
Step 4: D-Ribulose 5-phosphate <=> D-Xylulose 5-phosphate (R01529, EC 5.1.3.1). Catalysed by ribulose-phosphate 3-epimerase: BKM03_03180.
Step 5: From the product of step 3: D-Ribulose 5-phosphate <=> D-Ribose 5-phosphate. D-Ribose 5-phosphate <=> D-Ribulose 5-phosphate (R01056, EC 5.3.1.6). Catalysed by ribose 5-phosphate isomerase A: BKM03_27825; ribose 5-phosphate isomerase B: rpiB (BKM03_15030).
Step 6: D-Ribose 5-phosphate + D-Xylulose 5-phosphate <=> Sedoheptulose 7-phosphate + D-Glyceraldehyde 3-phosphate. Sedoheptulose 7-phosphate + D-Glyceraldehyde 3-phosphate <=> D-Ribose 5-phosphate + D-Xylulose 5-phosphate (R01641, EC 2.2.1.1). Catalysed by transketolase: tkt (BKM03_02205), BKM03_17345, BKM03_17350.
Step 7: Sedoheptulose 7-phosphate + D-Glyceraldehyde 3-phosphate <=> D-Erythrose 4-phosphate + D-Fructose 6-phosphate (R08575, EC 2.2.1.2). Catalysed by transaldolase: tal (BKM03_18815).
Step 8: D-Erythrose 4-phosphate + D-Xylulose 5-phosphate <=> D-Fructose 6-phosphate + D-Glyceraldehyde 3-phosphate. D-Fructose 6-phosphate + D-Glyceraldehyde 3-phosphate <=> D-Erythrose 4-phosphate + D-Xylulose 5-phosphate (R01067, EC 2.2.1.1). Catalysed by transketolase: tkt, BKM03_17345, BKM03_17350.
Step 9: D-Fructose 6-phosphate <=> alpha-D-Glucose 6-phosphate. alpha-D-Glucose 6-phosphate <=> D-Fructose 6-phosphate (R13199, EC 5.3.1.9). Catalysed by glucose-6-phosphate isomerase: BKM03_05650.
Step 10: alpha-D-Glucose 6-phosphate <=> beta-D-Glucose 6-phosphate (R02739, EC 5.3.1.9). Catalysed by glucose-6-phosphate isomerase: BKM03_05650.

[Citrate cycle (TCA cycle, Krebs cycle) (module M00009, complete in this genome)]
Step 1: Acetyl-CoA + Oxaloacetate <=> Citrate. Citrate + CoA <=> Acetyl-CoA + H2O + Oxaloacetate (R00351, EC 2.3.3.1, 2.3.3.5). Catalysed by citrate synthase: gltA (BKM03_18300); 2-methylcitrate synthase: BKM03_17840.
Step 2: Citrate => Isocitrate. Citrate <=> cis-Aconitate + H2O (R01325, EC 4.2.1.3). Catalysed by aconitate hydratase: acnA (BKM03_19490); aconitate hydratase 2 / 2-methylisocitrate dehydratase: acnB (BKM03_10305). Then: Isocitrate <=> cis-Aconitate + H2O (R01900, EC 4.2.1.3). Catalysed by aconitate hydratase: acnA; aconitate hydratase 2 / 2-methylisocitrate dehydratase: acnB. Alternatively: Citrate <=> Isocitrate (R01324, EC 4.2.1.3). Catalysed by aconitate hydratase: acnA; aconitate hydratase 2 / 2-methylisocitrate dehydratase: acnB.
Step 3: Isocitrate => 2-Oxoglutarate. Isocitrate + NADP+ <=> Oxalosuccinate + NADPH + H+ (R01899, EC 1.1.1.42). Catalysed by isocitrate dehydrogenase: BKM03_12190. Then: Oxalosuccinate <=> 2-Oxoglutarate + CO2 (R00268, EC 1.1.1.42). Catalysed by isocitrate dehydrogenase: BKM03_12190. Alternatively: Isocitrate + NADP+ <=> 2-Oxoglutarate + CO2 + NADPH + H+ (R00267, EC 1.1.1.42). Catalysed by isocitrate dehydrogenase: BKM03_12190.
Step 4: 2-Oxoglutarate + Enzyme N6-(lipoyl)lysine => [Dihydrolipoyllysine-residue succinyltransferase] S-succinyldihydrolipoyllysine. 2-Oxoglutarate + Thiamin diphosphate <=> 3-Carboxy-1-hydroxypropyl-ThPP + CO2 (R00621, EC 1.2.4.2). Catalysed by 2-oxoglutarate dehydrogenase E1 component: BKM03_18275. Then: 3-Carboxy-1-hydroxypropyl-ThPP + Enzyme N6-(lipoyl)lysine <=> [Dihydrolipoyllysine-residue succinyltransferase] S-succinyldihydrolipoyllysine + Thiamin diphosphate (R03316, EC 1.2.4.2). Catalysed by 2-oxoglutarate dehydrogenase E1 component: BKM03_18275. Alternatively: 2-Oxoglutarate + Enzyme N6-(lipoyl)lysine <=> [Dihydrolipoyllysine-residue succinyltransferase] S-succinyldihydrolipoyllysine + CO2 (R01700, EC 1.2.4.2). Catalysed by 2-oxoglutarate dehydrogenase E1 component: BKM03_18275.
Step 5: [Dihydrolipoyllysine-residue succinyltransferase] S-succinyldihydrolipoyllysine => Succinyl-CoA + Enzyme N6-(dihydrolipoyl)lysine. Succinyl-CoA + Enzyme N6-(dihydrolipoyl)lysine <=> CoA + [Dihydrolipoyllysine-residue succinyltransferase] S-succinyldihydrolipoyllysine (R02570, EC 2.3.1.61). Catalysed by 2-oxoglutarate dehydrogenase E2 component (dihydrolipoamide succinyltransferase): BKM03_18270.
Step 6: Enzyme N6-(dihydrolipoyl)lysine => Enzyme N6-(lipoyl)lysine. Enzyme N6-(dihydrolipoyl)lysine + NAD+ <=> Enzyme N6-(lipoyl)lysine + NADH + H+ (R07618, EC 1.8.1.4). Catalysed by dihydrolipoyl dehydrogenase: lpdA (BKM03_18265).
Step 7: Succinyl-CoA <=> Succinate. ATP + Succinate + CoA <=> ADP + Orthophosphate + Succinyl-CoA (R00405, EC 6.2.1.5). Catalysed by succinyl-CoA synthetase alpha subunit: BKM03_18255; succinyl-CoA synthetase beta subunit: BKM03_18260. Alternatively: Succinyl-CoA + Acetate <=> Acetyl-CoA + Succinate (R10343, EC 2.8.3.18). Catalysed by succinyl-CoA:acetate CoA-transferase: BKM03_29140.
Step 8: Succinate <=> Fumarate. Quinone + Succinate <=> Hydroquinone + Fumarate (R02164, EC 1.3.5.1). Catalysed by succinate dehydrogenase flavoprotein subunit: BKM03_18285; succinate dehydrogenase iron-sulfur subunit: sdhB (BKM03_18280); succinate dehydrogenase cytochrome b subunit: sdhC (BKM03_18295); succinate dehydrogenase membrane anchor subunit: sdhD (BKM03_18290).
Step 9: Fumarate <=> (S)-Malate. (S)-Malate <=> Fumarate + H2O (R01082, EC 4.2.1.2). Catalysed by fumarate hydratase, class I: BKM03_23450; fumarate hydratase, class II: BKM03_21090, aspA (BKM03_24070).
Step 10: (S)-Malate => Oxaloacetate. (S)-Malate + Quinone <=> Oxaloacetate + Hydroquinone (R00361, EC 1.1.5.4). Catalysed by malate dehydrogenase (quinone): mqo (BKM03_06535), mqo (BKM03_16060).

[Glycolysis, core module involving three-carbon compounds (module M00002, complete in this genome)]
Step 1: Glycerone phosphate <=> D-Glyceraldehyde 3-phosphate. D-Glyceraldehyde 3-phosphate <=> Glycerone phosphate (R01015, EC 5.3.1.1). Catalysed by triosephosphate isomerase (TIM): BKM03_24245.
Step 2: D-Glyceraldehyde 3-phosphate <=> 3-Phospho-D-glyceroyl phosphate. D-Glyceraldehyde 3-phosphate + Orthophosphate + NAD+ <=> 3-Phospho-D-glyceroyl phosphate + NADH + H+ (R01061, EC 1.2.1.12). Catalysed by glyceraldehyde 3-phosphate dehydrogenase (phosphorylating): gap (BKM03_07240), BKM03_18905.
Step 3: 3-Phospho-D-glyceroyl phosphate <=> 3-Phospho-D-glycerate. ATP + 3-Phospho-D-glycerate <=> ADP + 3-Phospho-D-glyceroyl phosphate (R01512, EC 2.7.2.3). Catalysed by phosphoglycerate kinase: pgk (BKM03_02215).
Step 4: 3-Phospho-D-glycerate <=> 2-Phospho-D-glycerate. 2-Phospho-D-glycerate <=> 3-Phospho-D-glycerate (R01518, EC 5.4.2.12). Catalysed by 2,3-bisphosphoglycerate-independent phosphoglycerate mutase: BKM03_28005.
Step 5: 2-Phospho-D-glycerate <=> Phosphoenolpyruvate. 2-Phospho-D-glycerate <=> Phosphoenolpyruvate + H2O (R00658, EC 4.2.1.11). Catalysed by enolase 1/2/3: BKM03_08695.
Step 6: Phosphoenolpyruvate => Pyruvate. ATP + Pyruvate <=> ADP + Phosphoenolpyruvate (R00200, EC 2.7.1.40). Catalysed by pyruvate kinase: pyk (BKM03_23440).

[Methylcitrate cycle (module M00982, complete in this genome)]
Step 1: Oxaloacetate + Propanoyl-CoA <=> 2-Methylcitrate. 2-Methylcitrate + CoA <=> Propanoyl-CoA + Oxaloacetate + H2O (R00931, EC 2.3.3.5). Catalysed by 2-methylcitrate synthase: BKM03_17840.
Step 2: 2-Methylcitrate => 2-Methyl-trans-aconitate. 2-Methylcitrate <=> 2-Methyl-trans-aconitate + H2O (R11263, EC 4.2.1.117). Catalysed by 2-methylcitrate dehydratase (2-methyl-trans-aconitate forming): acnD (BKM03_17835).
Step 3: 2-Methyl-trans-aconitate <=> (Z)-But-2-ene-1,2,3-tricarboxylate (R11264, EC 5.3.3.-). Catalysed by 2-methylaconitate isomerase: prpF (BKM03_17830).
Step 4: (Z)-But-2-ene-1,2,3-tricarboxylate <=> (2S,3R)-3-Hydroxybutane-1,2,3-tricarboxylate. (2S,3R)-3-Hydroxybutane-1,2,3-tricarboxylate <=> (Z)-But-2-ene-1,2,3-tricarboxylate + H2O (R04425, EC 4.2.1.99). Catalysed by aconitate hydratase 2 / 2-methylisocitrate dehydratase: acnB; aconitate hydratase A / 2-methylisocitrate dehydratase: acnA.
Step 5: (2S,3R)-3-Hydroxybutane-1,2,3-tricarboxylate <=> Succinate. (2S,3R)-3-Hydroxybutane-1,2,3-tricarboxylate <=> Pyruvate + Succinate (R00409, EC 4.1.3.30). Catalysed by isocitrate/methylisocitrate lyase: BKM03_12150; methylisocitrate lyase: BKM03_17845.
Step 6: Succinate <=> Fumarate. Reaction R02164 (BKM03_18285, sdhB, sdhC, sdhD), as in step 8 of module M00009.
Step 7: Fumarate <=> (S)-Malate. Reaction R01082 (BKM03_23450, BKM03_21090, aspA), as in step 9 of module M00009.
Step 8: (S)-Malate => Oxaloacetate. Reaction R00361 (mqo), as in step 10 of module M00009.

[Glycine cleavage system (module M00621, complete in this genome)]
Step 1: Glycine + Lipoylprotein <=> [Protein]-S8-aminomethyldihydrolipoyllysine + CO2 (R03425, EC 1.4.4.2). Catalysed by glycine cleavage system P protein (glycine dehydrogenase): gcvP (BKM03_07180).
Step 2: [Protein]-S8-aminomethyldihydrolipoyllysine + Tetrahydrofolate <=> Dihydrolipoylprotein + 5,10-Methylenetetrahydrofolate + Ammonia (R04125, EC 2.1.2.10). Catalysed by glycine cleavage system T protein (aminomethyltransferase): gcvT (BKM03_01825), gcvT (BKM03_07175).
Step 3: Dihydrolipoylprotein => Lipoylprotein. Dihydrolipoylprotein + NAD+ <=> Lipoylprotein + NADH + H+ (R03815, EC 1.8.1.4). Catalysed by dihydrolipoyl dehydrogenase: lpdA.
Step 4: From the substrate of step 2: Glycine + Tetrahydrofolate => Ammonia + 5,10-Methylenetetrahydrofolate. Glycine + Tetrahydrofolate + NAD+ <=> 5,10-Methylenetetrahydrofolate + Ammonia + CO2 + NADH + H+ (R01221, EC 1.4.1.27). Catalysed by glycine cleavage system P protein (glycine dehydrogenase): gcvP; dihydrolipoyl dehydrogenase: lpdA; glycine cleavage system T protein (aminomethyltransferase): gcvT; glycine cleavage system H protein: gcvH (BKM03_01830), gcvH (BKM03_07185).

[Serine biosynthesis, glycerate-3P => serine (module M00020, complete in this genome)]
Step 1: 3-Phospho-D-glycerate => 3-Phosphonooxypyruvate. 3-Phospho-D-glycerate + NAD+ <=> 3-Phosphonooxypyruvate + NADH + H+ (R01513, EC 1.1.1.95). Catalysed by D-3-phosphoglycerate dehydrogenase / 2-oxoglutarate reductase: BKM03_27850.
Step 2: 3-Phosphonooxypyruvate => O-Phospho-L-serine. O-Phospho-L-serine + 2-Oxoglutarate <=> 3-Phosphonooxypyruvate + L-Glutamate (R04173, EC 2.6.1.52). Catalysed by phosphoserine aminotransferase: BKM03_21015.
Step 3: O-Phospho-L-serine => L-Serine. O-Phospho-L-serine + H2O <=> L-Serine + Orthophosphate (R00582, EC 3.1.3.3). Catalysed by phosphoserine phosphatase: serB (BKM03_26080); phosphoserine / homoserine phosphotransferase: thrH (BKM03_17875).

[Cysteine biosynthesis, serine => cysteine (module M00021, complete in this genome)]
Step 1: L-Serine => O-Acetyl-L-serine. L-Serine + Acetyl-CoA <=> O-Acetyl-L-serine + CoA (R00586, EC 2.3.1.30). Catalysed by serine O-acetyltransferase: cysE (BKM03_07965), BKM03_27240.
Step 2: O-Acetyl-L-serine + Hydrogen sulfide => L-Cysteine. O-Acetyl-L-serine + Hydrogen sulfide <=> L-Cysteine + Acetate (R00897, EC 2.5.1.47). Catalysed by cysteine synthase: cysK (BKM03_09485).

[Reductive pentose phosphate cycle (Calvin cycle) (module M00165, partly present)]
Step 1: CO2 + D-Ribulose 1,5-bisphosphate => 3-Phospho-D-glycerate. Reaction R00024. No gene is listed for this step.
Step 2: 3-Phospho-D-glycerate <=> 3-Phospho-D-glyceroyl phosphate. Reaction R01512 (pgk), as in step 3 of module M00002.
Step 3: 3-Phospho-D-glyceroyl phosphate <=> D-Glyceraldehyde 3-phosphate. Reaction R01061 (gap, BKM03_18905), as in step 2 of module M00002.
Step 4: D-Glyceraldehyde 3-phosphate <=> Glycerone phosphate. Reaction R01015 (BKM03_24245), as in step 1 of module M00002.
Step 5: D-Glyceraldehyde 3-phosphate + Glycerone phosphate <=> D-Fructose 1,6-bisphosphate. D-Fructose 1,6-bisphosphate <=> Glycerone phosphate + D-Glyceraldehyde 3-phosphate (R01068, EC 4.1.2.13). Catalysed by fructose-bisphosphate aldolase, class II: fba (BKM03_02230).
Step 6: D-Fructose 1,6-bisphosphate => D-Fructose 6-phosphate. D-Fructose 1,6-bisphosphate + H2O <=> D-Fructose 6-phosphate + Orthophosphate (R00762, EC 3.1.3.11). Catalysed by fructose-1,6-bisphosphatase I: BKM03_27190.
Step 7: D-Fructose 6-phosphate + D-Glyceraldehyde 3-phosphate <=> D-Erythrose 4-phosphate + D-Xylulose 5-phosphate. Reaction R01067 (tkt, BKM03_17345, BKM03_17350), as in step 8 of module M00004.
Step 8: D-Erythrose 4-phosphate + Glycerone phosphate => Sedoheptulose 1,7-bisphosphate. Sedoheptulose 1,7-bisphosphate <=> Glycerone phosphate + D-Erythrose 4-phosphate (R01829, EC 4.1.2.13). Catalysed by fructose-bisphosphate aldolase, class II: fba.
Step 9: From the product of step 7: D-Erythrose 4-phosphate + D-Fructose 6-phosphate <=> Sedoheptulose 7-phosphate + D-Glyceraldehyde 3-phosphate. Reaction R08575 (tal), as in step 7 of module M00004.
Step 10: From the product of step 8: Sedoheptulose 1,7-bisphosphate => Sedoheptulose 7-phosphate. Reaction R01845. No gene is listed for this step.
Step 11: Sedoheptulose 7-phosphate + D-Glyceraldehyde 3-phosphate <=> D-Ribose 5-phosphate + D-Xylulose 5-phosphate. Reaction R01641 (tkt, BKM03_17345, BKM03_17350), as in step 6 of module M00004.
Step 12: D-Ribose 5-phosphate <=> D-Ribulose 5-phosphate. Reaction R01056 (BKM03_27825, rpiB), as in step 5 of module M00004.
Step 13: From the product of step 11: D-Xylulose 5-phosphate <=> D-Ribulose 5-phosphate. Reaction R01529 (BKM03_03180), as in step 4 of module M00004.
Step 14: D-Ribulose 5-phosphate => D-Ribulose 1,5-bisphosphate. Reaction R01523. No gene is listed for this step.

[Glyoxylate cycle (module M00012, partly present)]
Step 1: Acetyl-CoA + Oxaloacetate <=> Citrate. Reaction R00351 (gltA, BKM03_17840), as in step 1 of module M00009.
Step 2: Citrate => cis-Aconitate. Reaction R01325 (acnA, acnB), as in step 2 of module M00009.
Step 3: cis-Aconitate => Isocitrate. Reaction R01900 (acnA, acnB), as in step 2 of module M00009.
Step 4: Isocitrate => Glyoxylate. Isocitrate <=> Succinate + Glyoxylate (R00479, EC 4.1.3.1). Catalysed by isocitrate/methylisocitrate lyase: BKM03_12150.
Step 5: Acetyl-CoA + Glyoxylate <=> (S)-Malate. (S)-Malate + CoA <=> Acetyl-CoA + H2O + Glyoxylate (R00472, EC 2.3.3.9). Catalysed by malate synthase: BKM03_02725, BKM03_11415.
Step 6: (S)-Malate <=> Oxaloacetate. Reaction R00342. No gene is listed for this step.

[C4-dicarboxylic acid cycle, phosphoenolpyruvate carboxykinase type (module M00170, partly present)]
Step 1: Phosphoenolpyruvate => Oxaloacetate. Orthophosphate + Oxaloacetate <=> H2O + Phosphoenolpyruvate + CO2 (R00345, EC 4.1.1.31). Catalysed by phosphoenolpyruvate carboxylase: BKM03_08455.
Step 2: Oxaloacetate <=> L-Aspartate. Reaction R00355. No gene is listed for this step.
Step 3: L-Aspartate <=> Oxaloacetate. Reaction R00355. No gene is listed for this step.
Step 4: Oxaloacetate => Phosphoenolpyruvate. ATP + Oxaloacetate <=> ADP + Phosphoenolpyruvate + CO2 (R00341, EC 4.1.1.49). Catalysed by phosphoenolpyruvate carboxykinase (ATP): BKM03_01295.

[Further reactions]
  Acetyl-CoA => Malonyl-CoA. ATP + Acetyl-CoA + HCO3- <=> ADP + Orthophosphate + Malonyl-CoA (R00742, EC 6.4.1.2). Catalysed by acetyl-CoA carboxylase, biotin carboxylase subunit: accC (BKM03_14385), accC (BKM03_25545); acetyl-CoA carboxylase carboxyl transferase subunit alpha: BKM03_08675; acetyl-CoA carboxylase carboxyl transferase subunit beta: BKM03_09935; acetyl-CoA carboxylase biotin carboxyl carrier protein: BKM03_14380, BKM03_14400, BKM03_25540; acetyl-CoA/propionyl-CoA/long-chain acyl-CoA carboxylase, biotin carboxylase, biotin carboxyl carrier protein: BKM03_28525.
  3-Hydroxypropionyl-CoA => Propenoyl-CoA. 3-Hydroxypropionyl-CoA <=> Propenoyl-CoA + H2O (R03045, EC 4.2.1.17). Catalysed by 3-hydroxyacyl-CoA dehydrogenase / enoyl-CoA hydratase / 3-hydroxybutyryl-CoA epimerase / enoyl-CoA isomerase: fadB (BKM03_11650).
  Propanoyl-CoA => (S)-Methylmalonyl-CoA. ATP + Propanoyl-CoA + HCO3- <=> ADP + Orthophosphate + (S)-Methylmalonyl-CoA (R01859, EC 6.4.1.3). Catalysed by acetyl-CoA/propionyl-CoA/long-chain acyl-CoA carboxylase, biotin carboxylase, biotin carboxyl carrier protein: BKM03_28525.
  Crotonoyl-CoA <=> (S)-3-Hydroxybutanoyl-CoA. (S)-3-Hydroxybutanoyl-CoA <=> Crotonoyl-CoA + H2O (R03026, EC 4.2.1.17). Catalysed by 3-hydroxyacyl-CoA dehydrogenase / enoyl-CoA hydratase / 3-hydroxybutyryl-CoA epimerase / enoyl-CoA isomerase: fadB.
  (S)-3-Hydroxybutanoyl-CoA <=> Acetoacetyl-CoA. (S)-3-Hydroxybutanoyl-CoA + NAD+ <=> Acetoacetyl-CoA + NADH + H+ (R01975, EC 1.1.1.35). Catalysed by 3-hydroxyacyl-CoA dehydrogenase / enoyl-CoA hydratase / 3-hydroxybutyryl-CoA epimerase / enoyl-CoA isomerase: fadB.
  Acetoacetyl-CoA <=> Acetyl-CoA. 2 Acetyl-CoA <=> CoA + Acetoacetyl-CoA (R00238, EC 2.3.1.9). Catalysed by acetyl-CoA C-acetyltransferase: BKM03_04270, BKM03_05640, BKM03_13260, BKM03_14285.
  Pyruvate => Phosphoenolpyruvate. ATP + Pyruvate + H2O <=> AMP + Phosphoenolpyruvate + Orthophosphate (R00199, EC 2.7.9.2). Catalysed by pyruvate, water dikinase: BKM03_17820.
  (R)-3-Hydroxybutanoyl-CoA <=> Crotonoyl-CoA. (R)-3-Hydroxybutanoyl-CoA <=> Crotonoyl-CoA + H2O (R03027, EC 4.2.1.55). Catalysed by 3-hydroxybutyryl-CoA dehydratase: BKM03_22230.
  Pyruvate => Oxaloacetate. ATP + Pyruvate + HCO3- <=> ADP + Orthophosphate + Oxaloacetate (R00344, EC 6.4.1.1). Catalysed by pyruvate carboxylase subunit A: BKM03_29510; pyruvate carboxylase subunit B: oadA (BKM03_29505).
  Hydrogen peroxide => Oxygen. 2 Hydrogen peroxide <=> Oxygen + 2 H2O (R00009, EC 1.11.1.6). Catalysed by catalase: BKM03_11300, BKM03_27690.
  Glycine => L-Serine. 5,10-Methylenetetrahydrofolate + Glycine + H2O <=> Tetrahydrofolate + L-Serine (R00945, EC 2.1.2.1). Catalysed by glycine hydroxymethyltransferase: glyA (BKM03_02615), glyA (BKM03_24915).
  (S)-Malate <=> Pyruvate. (S)-Malate + NAD+ <=> Pyruvate + CO2 + NADH + H+ (R00214, EC 1.1.1.38). Catalysed by malate dehydrogenase (oxaloacetate-decarboxylating): BKM03_09370.
  Acetyl phosphate <=> Acetyl-CoA. Acetyl-CoA + Orthophosphate <=> CoA + Acetyl phosphate (R00230, EC 2.3.1.8). Catalysed by phosphate acetyltransferase: BKM03_06690.
  Acetate => Acetyl-CoA. ATP + Acetate + CoA <=> AMP + Diphosphate + Acetyl-CoA (R00235, EC 6.2.1.1). Catalysed by acetyl-CoA synthetase: acs (BKM03_20570).
  10-Formyltetrahydrofolate => 5,10-Methenyltetrahydrofolate. 5,10-Methenyltetrahydrofolate + H2O <=> 10-Formyltetrahydrofolate + H+ (R01655, EC 3.5.4.9). Catalysed by methylenetetrahydrofolate dehydrogenase (NADP+) / methenyltetrahydrofolate cyclohydrolase: BKM03_10400, BKM03_17160.
  5,10-Methenyltetrahydrofolate => 5,10-Methylenetetrahydrofolate. 5,10-Methylenetetrahydrofolate + NADP+ <=> 5,10-Methenyltetrahydrofolate + NADPH (R01220, EC 1.5.1.5). Catalysed by methylenetetrahydrofolate dehydrogenase (NADP+) / methenyltetrahydrofolate cyclohydrolase: BKM03_10400, BKM03_17160.
  5,10-Methylenetetrahydrofolate => 5-Methyltetrahydrofolate. 5-Methyltetrahydrofolate + NAD+ <=> 5,10-Methylenetetrahydrofolate + NADH + H+ (R07168, EC 1.5.1.54). Catalysed by methylenetetrahydrofolate reductase (NADH): metF (BKM03_26675).
  3-Oxopropanoate => Acetyl-CoA. 3-Oxopropanoate + CoA + NAD+ <=> Acetyl-CoA + CO2 + NADH + H+ (R00705, EC 1.2.1.18, 1.2.1.27). Catalysed by malonate-semialdehyde dehydrogenase (acetylating) / methylmalonate-semialdehyde dehydrogenase: mmsA (BKM03_04435), mmsA (BKM03_04575), mmsA (BKM03_11750).
  3-Oxopropanoate => Acetyl-CoA. 3-Oxopropanoate + CoA + NADP+ <=> Acetyl-CoA + CO2 + NADPH + H+ (R00706, EC 1.2.1.18). Catalysed by malonate-semialdehyde dehydrogenase (acetylating) / methylmalonate-semialdehyde dehydrogenase: mmsA.
  2-Dehydro-3-deoxy-D-gluconate => 2-Dehydro-3-deoxy-6-phospho-D-gluconate. ATP + 2-Dehydro-3-deoxy-D-gluconate <=> ADP + 2-Dehydro-3-deoxy-6-phospho-D-gluconate (R01541, EC 2.7.1.45). Catalysed by 2-dehydro-3-deoxygluconokinase: BKM03_15300.
  6-Phospho-D-gluconate => 2-Dehydro-3-deoxy-6-phospho-D-gluconate. 6-Phospho-D-gluconate <=> 2-Dehydro-3-deoxy-6-phospho-D-gluconate + H2O (R02036, EC 4.2.1.12). Catalysed by phosphogluconate dehydratase: BKM03_07245.
  (S)-Malate <=> Pyruvate + CO2. (S)-Malate + NADP+ <=> Pyruvate + CO2 + NADPH + H+ (R00216, EC 1.1.1.40). Catalysed by malate dehydrogenase (oxaloacetate-decarboxylating)(NADP+): BKM03_27010.
  D-Ribose 5-phosphate <=> 5-Phospho-alpha-D-ribose 1-diphosphate. ATP + D-Ribose 5-phosphate <=> AMP + 5-Phospho-alpha-D-ribose 1-diphosphate (R01049, EC 2.7.6.1). Catalysed by ribose-phosphate pyrophosphokinase: BKM03_06345.
  Pyruvate => Acetyl-CoA. Pyruvate + CoA + NAD+ <=> Acetyl-CoA + CO2 + NADH + H+ (R00209, EC 1.2.1.104). Catalysed by pyruvate dehydrogenase E1 component: aceE (BKM03_09710), aceE (BKM03_26300); dihydrolipoyl dehydrogenase: lpdA; pyruvate dehydrogenase E2 component (dihydrolipoyllysine-residue acetyltransferase): aceF (BKM03_26305).
  2-Oxoglutarate => Succinyl-CoA. 2-Oxoglutarate + CoA + NAD+ <=> Succinyl-CoA + CO2 + NADH + H+ (R08549, EC 1.2.1.105). Catalysed by 2-oxoglutarate dehydrogenase E1 component: BKM03_18275; dihydrolipoyl dehydrogenase: lpdA; 2-oxoglutarate dehydrogenase E2 component (dihydrolipoamide succinyltransferase): BKM03_18270.
  alpha-D-Glucose 6-phosphate <=> beta-D-Fructose 6-phosphate (R02740, EC 5.3.1.9). Catalysed by glucose-6-phosphate isomerase: BKM03_05650.
  L-Serine => Ammonia + Pyruvate. L-Serine <=> Pyruvate + Ammonia (R00220, EC 4.3.1.17, 4.3.1.19). Catalysed by L-serine dehydratase: BKM03_20165; threonine dehydratase: ilvA (BKM03_09995), ilvA (BKM03_27820).
  D-Gluconic acid => 6-Phospho-D-gluconate. ATP + D-Gluconic acid <=> ADP + 6-Phospho-D-gluconate (R01737, EC 2.7.1.12). Catalysed by gluconokinase: BKM03_11395.
  Formaldehyde => Formate. S-Formylglutathione + H2O <=> Formate + Glutathione (R00527, EC 3.1.2.12). Catalysed by S-formylglutathione hydrolase: fghA (BKM03_08720).
  Formaldehyde => Formate. Formaldehyde + NAD+ + H2O <=> Formate + NADH + H+ (R00604, EC 1.2.1.46). Catalysed by glutathione-independent formaldehyde dehydrogenase: fdhA (BKM03_02585), BKM03_15940.
  Formaldehyde => Formate. S-(Hydroxymethyl)glutathione + NAD+ <=> S-Formylglutathione + NADH + H+ (R06983, EC 1.1.1.284). Catalysed by S-(hydroxymethyl)glutathione dehydrogenase / alcohol dehydrogenase: BKM03_08715.
  Formamide => Formate + Ammonia. Formamide + H2O <=> Formate + Ammonia (R00524, EC 3.5.1.49). Catalysed by formamidase: amiF (BKM03_07615), BKM03_22025.
  Links beta-D-Glucose and D-Glucono-1,5-lactone. beta-D-Glucose + NAD+ <=> D-Glucono-1,5-lactone + NADH + H+ (R01520, EC 1.1.1.47). Catalysed by glucose 1-dehydrogenase: BKM03_16970.
  D-Glucono-1,5-lactone => D-Gluconic acid. D-Glucono-1,5-lactone + H2O <=> D-Gluconic acid (R01519, EC 3.1.1.17). Catalysed by gluconolactonase: BKM03_07530, BKM03_17090.
  Links beta-D-Glucose and D-Glucono-1,5-lactone. beta-D-Glucose + NADP+ <=> D-Glucono-1,5-lactone + NADPH + H+ (R01521, EC 1.1.1.47). Catalysed by glucose 1-dehydrogenase: BKM03_16970.

[Modules complete in this genome]
  Serine biosynthesis, glycerate-3P => serine (M00020)
  Cysteine biosynthesis, serine => cysteine (M00021)
  Citrate cycle, first carbon oxidation, oxaloacetate => 2-oxoglutarate (M00010)
  Citrate cycle, second carbon oxidation, 2-oxoglutarate => oxaloacetate (M00011)
  Glycolysis, core module involving three-carbon compounds (M00002)
  Pentose phosphate pathway (Pentose phosphate cycle) (M00004)
  PRPP biosynthesis, ribose-5P => PRPP (M00005)
  Pentose phosphate pathway, oxidative phase, glucose-6P => ribulose-5P (M00006)
  Pentose phosphate pathway, non-oxidative phase, fructose-6P => ribose-5P (M00007)
  Citrate cycle (TCA cycle, Krebs cycle) (M00009)
  Glycine cleavage system (M00621)
  Pyruvate oxidation, pyruvate => acetyl-CoA (M00307)
  Methylcitrate cycle (M00982)
